Ubiquinone and other terpenoid-quinone biosynthesis in Saccharomyces cerevisiae S288C
Subsystem of Model Exported from COBRA Toolbox (hongzhonglu/yeast_GEM_multi_omics_analysis), a genome-scale metabolic model of Saccharomyces cerevisiae S288C. It holds 4 reactions and 2 genes.

1. 3-hexaprenyl-4,5-dihydroxybenzoate hydroxylase
   3-hexaprenyl-4-hydroxybenzoic acid + 0.5 oxygen => 3-hexaprenyl-4,5-dihydroxybenzoic acid  (cytoplasm)
   Genes: YAH1 [YPL252C] or ARH1 [YDR376W]

2. 4-hydroxybenzoate formation
   4-hydroxybenzoyl-CoA + H2O => 4-hydroxybenzoate + CoA + H+  (cytoplasm)

3. geranylgeranyltranstransferase
   geranylgeranyl diphosphate + isopentenyl diphosphate => diphosphate + pentaprenyl diphosphate  (cytoplasm)

4. chorismate pyruvate lyase
   chorismate => 4-hydroxybenzoate + pyruvate  (cytoplasm)

Genes: YAH1, ARH1